1292.160 (emmamglass/PATHGENN), a genome-scale metabolic model of Staphylococcus warneri: subsystems with one or two reactions
The model file names no subsystems; reactions are grouped by the subsystem or pathway that their identifiers have in BiGG, VMH, KEGG or MetaCyc, so a group may be only a fragment of its pathway.
The model names genes by KEGG entries, such as lok:Loa_02491. These are probably homologs, not this organism's own genes.

beta-alanine biosynthesis II
- CoA + ATP + Propionate -> AMP + H+ + Propionyl-CoA + PPi in the cytosol. Propionate--Coa Ligase (EC 6.2.1.1, 6.2.1.17), encoded by lok:Loa_02491 or swa:A284_05115 or sdo:SD1155_02855.

trehalose degradation I (low osmolarity)
- H2O + Trehalose 6-phosphate <-> beta-D-Glucose + beta-D-Glucose 6-phosphate in the cytosol. R06113 (EC 3.2.1.122, 3.2.1.93), encoded by swa:A284_10980.

glycerol degradation V
- Phosphoenolpyruvate + Glycerone -> Glycerone-phosphate + Pyruvate in the cytosol. Phosphoenolpyruvate:glycerone phosphotransferase (EC 2.7.1.121), encoded by bprl:CL2_02580 or cai:Caci_1098 or swa:A284_10070 or swa:A284_10080 or swa:A284_10075.

Carbon fixation in photosynthetic organisms
- D-fructose-6-phosphate + Glyceraldehyde3-phosphate <-> D-Xylulose5-phosphate + D-Erythrose4-phosphate in the cytosol. Transketolase, Putative (EC 2.2.1.1), encoded by apv:Apar_0129 or sdo:SD1155_08865.
- D-Erythrose4-phosphate + Glycerone-phosphate <-> Sedoheptulose 1,7-bisphosphate in the cytosol. Sedoheptulose 1,7-Bisphosphate D-Glyceraldehyde-3-Phosphate-Lyase (EC 4.1.2.-, 4.1.2.13), encoded by sdo:SD1155_00335 or sdo:SD1155_02810.

base-degraded thiamine salvage
- NH3 + Toxopyrimidine -> (4-amino-2-methylpyrimidin-5-yl)methanaminium + H2O + H+ in the cytosol. 4-amino-5-aminomethyl-2-methylpyrimidine aminohydrolase (EC 3.5.99.2), encoded by sdo:SD1155_00180.

Sphingolipid metabolism
- Sphinganine + NADP <-> 3-Dehydrosphinganine + NADPH + H+ in the cytosol. Sphinganine Nadp 3 Oxidoreductase (EC 1.1.1.102), encoded by lfs:HFV01_11640.
- Sulfatide + H2O <-> Cerebroside + Sulfate + H+ in the cytosol. Sulfatide sulfohydrolase (EC 3.1.6.1, 3.1.6.8), encoded by vir:X953_15095.

pyruvate fermentation to acetate and lactate I
- NAD + CoA + Pyruvate <-> NADH + CO2 + Acetyl-CoA in the cytosol. Pyruvate Dehydrogenase (EC 1.2.1.-, 1.2.1.M10, 1.2.4.1), encoded by ppd:Ppro_1027 or swa:A284_08350 or swa:A284_06140 or swa:A284_08360 or swa:A284_02065 or sdo:SD1155_07745 or swa:A284_02080 or grl:LPB144_07740 or sdo:SD1155_07755.

Synthesis and degradation of ketone bodies
- (R)-3-Hydroxybutanoate + NAD <-> Acetoacetate + NADH + H+ in the cytosol. 3-Hydroxybutanoate:Nad+ Oxidoreductase, Glyoxysome (EC 1.1.1.30), encoded by sdo:SD1155_01660 or swa:A284_02570.
- H2O + Acetyl-CoA + Acetoacetyl-CoA -> HMG-CoA + CoA + H+ in the cytosol. Hydroxymethylglutaryl Coa Synthase, Mitochondrial (EC 2.3.3.10, 4.1.3.5), encoded by swa:A284_01730.

unsaturated, even numbered fatty acid beta-oxidation
- 3-Hydroxybutanoyl-CoA <-> H2O + Crotonyl-CoA in the cytosol. Atech2 (EC 4.2.1.119, 4.2.1.17, 4.2.1.55), encoded by dex:HWD60_13890.

Lipopolysaccharide biosynthesis
- KDO + CTP -> CMP-KDO + PPi + H+ in the cytosol. CTP:3-deoxy-D-manno-octulosonate cytidylyltransferase (EC 2.7.7.38), encoded by lyj:FKV23_08795.
- UDP-2,3-bis(3-hydroxytetradecanoyl)glucosamine + Lipid X <-> Lipid A disaccharide + UDP in the cytosol. Udp-2,3-Bis(3-Hydroxytetradecanoyl)Glucosamine:2,3-Bis-(3-Hydroxytetradecanoyl)-Alpha-D-Glucosaminyl-1-Phosphate 2,3-Bis(3-Hydroxytetradecanoyl)-Glucosaminyltransferase (EC 2.4.1.182), encoded by bacc:BRDCF_p905.

superpathway of cytosolic glycolysis (plants), pyruvate dehydrogenase and TCA cycle
- NAD + CoA + 2-Oxoglutarate <-> Succinyl-CoA + NADH + CO2 in the cytosol. 2-Oxoglutarate dehydrogenase complex (EC 1.2.1.M9, 1.2.4.2, 1.8.1.4), encoded by swa:A284_08350 or sdo:SD1155_09220 or swa:A284_06570 or swa:A284_06140 or swa:A284_02065.

superpathway of seleno-compound metabolism
- Selenide + O-Acetyl-L-serine <-> Selenocysteine + Acetate in the cytosol. O3-Acetyl-L-serine acetate-lyase (adding hydrogen sulfide) (EC 2.5.1.47), encoded by pfla:Pflav_073950 or scar:DWB96_12090 or lmal:LM596_06435.

molybdenum cofactor biosynthesis
- Molybdopterin + ATP <-> 5'-O-{[({[(5aR,8R,9aR)-2-amino-4-oxo-6-sulfanyl-7-sulfido-3,5,5a,8,9a,10-hexahydro-4H-pyrano[3,2-g]pteridin-8-yl]methoxy}phosphinato)oxy]phosphinato}adenosine + PPi in the cytosol. ATP:molybdopterin adenylyltransferase (EC 2.7.7.75), encoded by swa:A284_03195.
- Molybdate + 5'-O-{[({[(5aR,8R,9aR)-2-amino-4-oxo-6-sulfanyl-7-sulfido-3,5,5a,8,9a,10-hexahydro-4H-pyrano[3,2-g]pteridin-8-yl]methoxy}phosphinato)oxy]phosphinato}adenosine + H+ <-> Mo-molybdopterin + H2O + AMP in the cytosol. Adenylyl-Molybdopterin:Molybdate Molybdate Transferase (Amp-Forming) (EC 2.10.1.1), encoded by ppr:PBPRA1893 or aai:AARI_04680 or iva:Isova_2221 or sdo:SD1155_01005.

Caprolactam degradation
- 2-Oxepanone + H2O -> 6-Hydroxyhexanoate + H+ in the cytosol. epsilon-Caprolactone lactonohydrolase (EC 3.1.1.-, 3.1.1.17), encoded by cbw:RR42_s1723 or seq:SZO_15360 or lyg:C1N55_02070 or lmoi:VV02_16325 or lmoi:VV02_08280.
- N-Cyclohexylformamide + H+ <-> Cyclohexyl isocyanide + H2O in the cytosol. N-cyclohexylformamide hydro-lyase (EC 4.2.1.103), encoded by mlg:CWB41_14540.

Naphthalene degradation
- (2-Naphthyl)methanol + NAD <-> 2-Naphthaldehyde + NADH + H+ in the cytosol. Alcohol:Nad+ Oxidoreductase (EC 1.1.1.1), encoded by ene:ENT_01630 or reh:H16_B1699 or std:SPPN_10495.
- 1-Naphthalenemethanol + NAD <-> 1-Naphthaldehyde + NADH + H+ in the cytosol. 1-Hydroxymethylnaphthalene:Nad+ Oxidoreductase (EC 1.1.1.1), encoded by ene:ENT_01630 or reh:H16_B1699 or std:SPPN_10495.

Tyrosine metabolism
- 3,4-Dihydroxymandelaldehyde + NADH + H+ <-> 3,4-Dihydroxyphenylethyleneglycol + NAD in the cytosol. 3,4-Dihydroxyphenylglycolaldehyde Reductase (EC 1.1.1.1), encoded by ene:ENT_01630 or reh:H16_B1699 or std:SPPN_10495.
- 3-Fumarylpyruvate + H2O -> Pyruvate + H+ + Fumarate in the cytosol. 3-Fumarylpyruvate Fumarylhydrolase (EC 3.7.1.-, 3.7.1.20, 3.7.1.5), encoded by ptb:DER53_14340.

Retinol metabolism
- Retinol + NAD <-> Retinal + NADH + H+ in the cytosol. Retinol Dehydrogenase (EC 1.1.1.1, 1.1.1.105), encoded by ene:ENT_01630 or reh:H16_B1699 or std:SPPN_10495.

Arachidonic acid metabolism
- 15(S)-HPETE + 2 GSH -> Oxidized glutathione + 15(S)-HETE + H2O in the cytosol. Glutathione: 15-HPETE oxidoreductase (EC 1.11.1.9), encoded by swa:A284_07095.
- 5(S)-HPETE + 2 GSH -> 5-HETE + H2O + Oxidized glutathione in the cytosol. Glutathione: 5-HPETE oxidoreductase (EC 1.11.1.9), encoded by swa:A284_07095.

Lipoic acid metabolism
- (R)-Lipoic acid + ATP -> PPi + Lipoyl-AMP in the cytosol. ATP:lipoate adenylyltransferase (EC 2.7.7.63), encoded by sdo:SD1155_07455 or mta:Moth_1939 or emt:CPZ25_001710.
- Lipoyl-AMP + Apoprotein <-> Protein N6-(lipoyl)lysine + AMP + 2 H+ in the cytosol. rxn07585 (EC 2.7.7.63), encoded by sdo:SD1155_07455 or mta:Moth_1939 or emt:CPZ25_001710.

Biosynthesis of unsaturated fatty acids
- 3-Oxostearoyl-CoA + NADPH + H+ <-> 3-Hydroxystearoyl-CoA + NADP in the cytosol. rxn07573 (EC 1.1.1.-), encoded by dmi:Desmer_1773 or sarl:SAP2_15630 or sdo:SD1155_08315 or sdo:SD1155_08565 or mby:MSBRM_2104 or tam:Theam_0393 or sagq:EP23_02160.

Styrene degradation
- 3-Vinylcatechol + O2 -> 2-Hydroxy-6-oxoocta-2,4,7-trienoate + H+ in the cytosol. rxn03704 (EC 1.13.11.2), encoded by swa:A284_01915 or sdo:SD1155_08130.
- Acrylamide + H2O -> Acrylate + NH3 in the cytosol. Acrylamidase (EC 3.5.1.4), encoded by lagg:B0E33_10030 or vei:Veis_0353.

Butirosin and neomycin biosynthesis
- NADPH + FMN + H+ <-> NADP + FMNH2 in the cytosol. FMN reductase (EC 1.5.1.-, 1.5.1.29, 1.5.1.38), encoded by ava:Ava_2443 or sdo:SD1155_04795.

cyanate degradation
- H+ + H2CO3 <-> H2O + CO2 in the cytosol. Carbonic acid hydro-lyase (EC 4.2.1.1), encoded by asip:AQUSIP_11000.

Ether lipid metabolism
- Plasmenylethanolamine + H2O <-> 2-Acyl-1-(1-alkenyl)-sn-glycero-3-phosphate + H+ + Aminoethanol in the cytosol. R07385 (EC 3.1.4.4), encoded by fsi:Flexsi_0525.

Streptomycin biosynthesis
- ATP + D-Glucose <-> ADP + H+ + D-glucose-6-phosphate in the cytosol. Hexokinase (EC 2.7.1.1, 2.7.1.2), encoded by pbh:AAW51_3022 or swa:A284_05980.
- Inositol 3-phosphate + H2O -> Phosphate + L-Inositol in the cytosol. Myo-Inositol-1(Or 4)-Monophosphatase (EC 3.1.3.25), encoded by sdo:SD1155_07815 or swa:A284_02990.

citrate lyase activation
- ATP + Dephospho-CoA <-> 2'-(5''-triphosphoribosyl)-3'-dephospho-CoA + Adenine in the cytosol. Atp:3'-Dephospho-Coa 5-Triphosphoribosyltransferase (EC 2.4.2.52, 2.7.8.25), encoded by auh:AWM75_07060.

Polyketide sugar unit biosynthesis
- dTDP-3-amino-3,6-dideoxy-D-glucose + 2 S-Adenosyl-L-methionine -> dTDP-D-mycaminose + 2 S-Adenosyl-homocysteine + 2 H+ in the cytosol. S-Adenosyl-L-Methionine:Dtdp-3-Amino-3,6-Dideoxy-Alpha-D-Glucopyranose 3-N,N-Dimethyltransferase (EC 2.1.1.235), encoded by samb:SAM23877_5630.

Carbon fixation pathways in prokaryotes
- NADP + Propionyl-CoA <-> NADPH + H+ + Acrylyl-CoA in the cytosol. Propanoyl-Coa:Nadp+ 2-Oxidoreductase, Nucleus (EC 1.3.1.-, 1.3.1.84), encoded by swa:A284_02625.

Aminoacyl-tRNA biosynthesis
- Glu-tRNA(Gln) + H2O + ATP + L-Glutamine <-> Gln-tRNA(Gln) + ADP + Phosphate + L-Glutamate + H+ in the cytosol. Glu-Trna(Gln):L-Glutamine Amido-Ligase(Adp-Forming) (EC 6.3.5.7), encoded by sdo:SD1155_11530 or swa:A284_04495 or sdo:SD1155_11520.
- Asn-tRNA(Asn) + ADP + Phosphate + L-Glutamate + 2 H+ <-> Asp-tRNA(Asn) + H2O + ATP + L-Glutamine in the cytosol. Asp-tRNA(Asn):L-glutamine amido-ligase (ADP-forming) (EC 6.3.5.6), encoded by sdo:SD1155_11530 or swa:A284_04495 or sdo:SD1155_11520.

Steroid hormone biosynthesis
- Estrone 3-sulfate + H2O -> Estrone + Sulfate + H+ in the cytosol. Estrone 3-sulfate sulfohydrolase (EC 3.1.6.1, 3.1.6.2), encoded by vir:X953_15095.

Cyanoamino acid metabolism
- H2O + Formamide -> NH3 + Formate in the cytosol. Formamidase (EC 3.5.1.49), encoded by sdo:SD1155_03895.
- L-3-Cyanoalanine + L-Glutamate <-> gamma-Glutamyl-beta-cyanoalanine + H2O in the cytosol. (5-Glutamyl)-peptide:amino-acid 5-glutamyltransferase (EC 2.3.2.2), encoded by swa:A284_01830.

Inositol phosphate metabolism
- Inositol 1-phosphate + H2O -> L-Inositol + Phosphate in the cytosol. 1D-myo-Inositol 1-phosphate phosphohydrolase (EC 3.1.3.25), encoded by sdo:SD1155_07815 or swa:A284_02990.
- Inositol 4-phosphate + H2O -> Phosphate + L-Inositol in the cytosol. 1D-myo-Inositol 4-phosphate phosphohydrolase (EC 3.1.3.25), encoded by sdo:SD1155_07815 or swa:A284_02990.

Steroid biosynthesis
- 2 Farnesyldiphosphate -> PPi + H+ + Presqualene diphosphate in the cytosol. Farnesyl-diphosphate:farnesyl-diphosphate farnesyltransferase (EC 2.5.1.-, 2.5.1.103, 2.5.1.21), encoded by sdo:SD1155_02590.

Flavone and flavonol biosynthesis
- Luteolin 7-O-[beta-D-glucuronosyl-(1->2)-beta-D-glucuronide]-4'-O-beta-D- glucuronide + H2O <-> Luteolin 7-O-beta-D-diglucuronide + beta-D-Glucuronic acid in the cytosol. beta-D-glucuronoside glucuronosohydrolase (EC 3.2.1.31), encoded by swa:A284_11475.

Biosynthesis of ansamycins
- Aminofructose 6-phosphate + ribose-5-phosphate <-> Iminoerythrose 4-phosphate + Sedoheptulose7-phosphate in the cytosol. 1-deoxy-1-imino-D-erythrose 4-phosphate synthase (EC 2.2.1.1), encoded by apv:Apar_0129 or sdo:SD1155_08865.

C5-Branched dibasic acid metabolism
- Itaconate + ATP + CoA <-> Itaconyl-CoA + ADP + Phosphate in the cytosol. Itaconate--CoA ligase (ADP-forming) (EC 6.2.1.5), encoded by sdo:SD1155_08400 or swa:A284_07385.

enterobacterial common antigen biosynthesis
- UDP-N-acetylglucosamine + Undecaprenylphosphate <-> Undecaprenyl diphospho N-acetyl-glucosamine + UMP in the cytosol. Udp-N-Acetyl-D-Glucosamine:Undecaprenyl-Phosphate N-Acetyl-D-Glucosamine Phosphotransferase (EC 2.7.8.33), encoded by swa:A284_09575.

Phenylpropanoid biosynthesis
- 5-Hydroxyferuloyl-CoA + S-Adenosyl-L-methionine <-> Sinapoyl-CoA + S-Adenosyl-homocysteine + H+ in the cytosol. S-Adenosyl-L-Methionine:Caffeoyl-Coa 3-O-Methyltransferase (EC 2.1.1.104), encoded by bce:BC4378.

Phosphonate and phosphinate metabolism
- Demethylphosphinothricin + Acetyl-CoA <-> N-Adpt + CoA + H+ in the cytosol. acetyl-CoA:demethylphosphinothricin N-acetyltransferase (EC 2.3.1.-, 2.3.1.183), encoded by gho:AL542_16205.

L-lysine biosynthesis I
- Pyruvate + L-Aspartate4-semialdehyde -> Dihydrodipicolinate + 2 H2O + H+ in the cytosol. L-Aspartate-4-Semialdehyde Hydro-Lyase (Adding Pyruvate And Cyclizing) (EC 4.2.1.52), no gene assigned.

superpathway of fatty acid biosynthesis initiation (E. coli)
- Malonyl-acyl-carrierprotein- -> CO2 + Acetyl-ACP in the cytosol. Malonyl-[Acyl-Carrier-Protein] Carboxy-Lyase (EC 2.3.1.-, 2.3.1.41, 4.1.1.-), no gene assigned.

rubber biosynthesis
- Isopentenyldiphosphate + Farnesyldiphosphate -> trans,trans,cis-Geranylgeranyl diphosphate + PPi + H+ in the cytosol. Farnesyl Diphosphate:Isopentenyl Diphosphate Farnesyl Cistransferase (EC 2.5.1.-), no gene assigned.

iron reduction and absorption
- 2 Fe2+ [extracellular] -> 2 Fe2+ [cytosol]. RXN-9458.ce, no gene assigned.

thiazole biosynthesis III (eukaryotes)
- NAD + Glycine + L-Cysteine -> 2-carboxylate-4-methyl-5-beta-(ethyl adenosine 5-diphosphate) thiazole + 3 H2O + L-Alanine + Nicotinamide in the cytosol. Rxnqt-4300.C, no gene assigned.
- H2O + 2-carboxylate-4-methyl-5-beta-(ethyl adenosine 5-diphosphate) thiazole -> CO2 + AMP + H+ + 4-Methyl-5--2-phosphoethyl-thiazole in the cytosol. Rxnqt-4301.C, no gene assigned.

poly(ribitol phosphate) wall teichoic acid biosynthesis I (B. subtilis)
- Undecaprenyl diphospho N-acetyl-glucosamine + UDP-N-acetyl-D-mannosamine -> N-Acetyl-beta-D-mannosaminyl-1,4-N-acetyl-D- glucosaminyldiphosphoundecaprenol + UDP in the cytosol. Udp-N-Acetyl-D-Mannosamine:N-Acetyl-Beta-D-Glucosaminyldiphosphoundecaprenol Beta-1,4-N-Acetylmannosaminyltransferase (EC 2.4.1.187), no gene assigned.

C4 photosynthetic carbon assimilation cycle, NAD-ME type
- L-Aspartate [extracellular] -> L-Aspartate [cytosol]. L-aspartate transport via diffusion (extracellular to periplasm), no gene assigned.
- L-Alanine [extracellular] -> L-Alanine [cytosol]. L-alanine transport via diffusion (extracellular to periplasm), no gene assigned.